GCA_000026225.1 (dienerlab/2026_strain_course): L-arginine biosynthesis II (acetyl cycle)
Organism: an organism or community that the file does not name
9 reactions and 13 genes.

1. hydrogen-carbonate:L-glutamine amido-ligase (ADP-forming, carbamate-phosphorylating), EC 6.3.5.5
   H2O + 2 ATP + L-Glutamine + H2CO3 → Phosphate + 2 H+ + 2 ADP + L-Glutamate + Carbamoylphosphate  (cytosol)
   Genes: CU928158_2_37 and CU928158_2_38

2. Acetyl-CoA:L-glutamate N-acetyltransferase, EC 2.3.1.1
   L-Glutamate + Acetyl-CoA → H+ + CoA + N-Acetyl-L-glutamate  (cytosol)
   Genes: CU928158_2_235 or CU928158_2_3590

3. ATP:N-acetyl-L-glutamate 5-phosphotransferase, EC 2.7.2.8
   ATP + N-Acetyl-L-glutamate ⇌ ADP + n-acetylglutamyl-phosphate  (cytosol)
   Genes: CU928158_2_3591

4. N-acetyl-L-glutamate-5-semialdehyde:NADP+ 5-oxidoreductase (phosphrylating), EC 1.2.1.38
   Phosphate + NADP + 2-Acetamido-5-oxopentanoate ⇌ H+ + NADPH + n-acetylglutamyl-phosphate  (cytosol)
   Genes: CU928158_2_3592

5. N2-Acetyl-L-ornithine:2-oxoglutarate aminotransferase, EC 2.6.1.11
   2-Oxoglutarate + N-Acetylornithine ⇌ L-Glutamate + 2-Acetamido-5-oxopentanoate  (cytosol)
   Genes: CU928158_2_1231 or CU928158_2_2876 or CU928158_2_3162 or CU928158_2_381

6. Carbamoyl-phosphate:L-ornithine carbamoyltransferase, EC 2.1.3.3
   Carbamoylphosphate + Ornithine → Phosphate + H+ + Citrulline  (cytosol)
   Genes: CU928158_2_4099 or CU928158_2_4103

7. L-Citrulline:L-aspartate ligase (AMP-forming), EC 6.3.4.5
   ATP + L-Aspartate + Citrulline → PPi + 2 H+ + AMP + L-Argininosuccinate  (cytosol)
   Genes: CU928158_2_2995

8. 2-(Nomega-L-arginino)succinate arginine-lyase (fumarate-forming), EC 4.3.2.1
   L-Argininosuccinate ⇌ Fumarate + L-Arginine  (cytosol)
   Genes: CU928158_2_3590

9. rxn07456, EC 6.3.5.5
   NH3 + 2 ATP + H2CO3 → Phosphate + 2 H+ + 2 ADP + Carbamoylphosphate  (cytosol)
   Genes: CU928158_2_37 and CU928158_2_38